DP (cumbof/muODE): beta-1,4-D-mannosyl-N-acetyl-D-glucosamine degradation
Organism: an organism or community that the file does not name
3 reactions and 2 genes.

- D-mannose-6-phosphate <-> D-fructose-6-phosphate in the cytosol. D-mannose-6-phosphate aldose-ketose-isomerase (EC 5.3.1.8), encoded by DS996351_1_58.
- D-mannose-6-phosphate <-> D-Mannose1-phosphate in the cytosol. D-Mannose 6-phosphate 1,6-phosphomutase (EC 5.4.2.8), encoded by DS996361_1_124.
- D-mannose-6-phosphate <-> 6-O-phosphonato-beta-D-fructofuranose in the cytosol. D-mannose-6-phosphate aldose-ketose-isomerase (EC 5.3.1.8), encoded by DS996351_1_58.